Fructose and mannose metabolism in Oscillibacter nov ERR1022407
Subsystem of AGORA2 Oscillibacter nov ERR1022407, a genome-scale metabolic model of Oscillibacter nov ERR1022407, version 2.01. It holds 4 reactions and 5 genes.
Reactions are grouped by the subsystem they have in other AGORA2 strains.

reaction | equation | compartment | EC | gene rule | PMID
FBA2: D-Fructose 1-Phosphate D-Glyceraldehyde-3-Phosphate-Lyase | D-Fructose 1-phosphate ⇌ Dihydroxyacetone phosphate + D-Glyceraldehyde | cytoplasm | 4.1.2.13 | ERR1022407.contigs.RAST.CDS.558 or ERR1022407.contigs.RAST.CDS.2255 | -
SBTD_D2: D-Sorbitol Dehydrogenase (D-Fructose Producing) | NAD+ + D-glucitol → D-Fructose + H+ + NADH | cytoplasm | 1.1.1.14, 1.1.1.15 | ERR1022407.contigs.RAST.CDS.552 | -
HEX7: Hexokinase (D-Fructose:ATP) | ATP + D-Fructose → ADP + D-Fructose 6-phosphate + H+ | cytoplasm | 2.7.1.1, 2.7.1.4 | ERR1022407.contigs.RAST.CDS.1694 | -
F6PE4PL: D-Fructose-6-phosphate D-erythrose-4-phosphate-lyase | D-Fructose 6-phosphate + phosphate → Acetyl phosphate + D-Erythrose 4-phosphate + H2O | cytoplasm | 4.1.2.22 | ERR1022407.contigs.RAST.CDS.2756 | -